Benzoate degradation in an organism or community that the file does not name
Subsystem of Eremothecium_SEED_model (BioSystemsUM/merlinv4_paper), a genome-scale metabolic model of an organism or community that the file does not name. It holds 4 reactions and 3 genes.
The model file names no subsystems; reactions are grouped by the subsystem or pathway that their identifiers have in BiGG, VMH, KEGG or MetaCyc, so a group may be only a fragment of its pathway.

reaction | equation | compartment | EC | gene rule | PMID
(S)-3-Hydroxybutanoyl-CoA:NADP+ oxidoreductase | NADP + (S)-3-Hydroxybutyryl-CoA <=> NADPH + H+ + Acetoacetyl-CoA | cytosol_0 | 1.1.1.157 | maker_Scaffold_1221-augustus-gene-0.36-mRNA-1 or maker_Scaffold_1221-augustus-gene-0.36-mRNA-1 | -
3-oxoadipate:NADP+ oxidoreductase | NADP + 3-Oxoadipate <=> NADPH + H+ + Maleylacetate | cytosol_0 | 1.3.1.32 | maker_Scaffold_13-snap-gene-0.173-mRNA-1 | -
3-oxoadipate:NAD+ oxidoreductase | NAD + 3-Oxoadipate <=> NADH + H+ + Maleylacetate | cytosol_0 | 1.3.1.32 | maker_Scaffold_13-snap-gene-0.173-mRNA-1 | -
rxn03871 | H2O + 2-Oxocyclohexane-1-carbonyl-CoA <=> 2 H+ + Pimeloyl-CoA | cytosol_0 | 3.1.2.- | maker_Scaffold_1035-augustus-gene-0.102-mRNA-1 | -